Tryptophan metabolism in Bacillus subtilis str 168
Subsystem of AGORA2 Bacillus subtilis str 168, a genome-scale metabolic model of Bacillus subtilis str 168, version 2.01. It holds 10 reactions and 14 genes.

reaction | equation | compartment | EC | gene rule | PMID
Acetyl Coenzyme A C-Acetyltransferase | 2 Acetyl-CoA <=> Acetoacetyl-CoA + Coenzyme A | cytosol | 2.3.1.9 | g.423.peg.1321 or (g.423.peg.952 or g.423.peg.2806) or (g.423.peg.2806 or g.423.peg.952) | -
anthranilate synthase | chorismate + L-glutamine => anthranilate + L-glutamate + proton + Pyruvate | cytosol | 4.1.3.27 | 224308.113.2343_1.peg | -
anthranilate phosphoribosyltransferase | anthranilate + 5-Phospho-alpha-D-ribose 1-diphosphate => Diphosphate + N-(5-Phospho-D-ribosyl)anthranilate | cytosol | 2.4.2.18 | 224308.113.2342_5.peg | -
phosphoribosylanthranilate isomerase | N-(5-Phospho-D-ribosyl)anthranilate <=> 1-(2-Carboxyphenylamino)-1-deoxy-D-ribulose 5-phosphate | cytosol | 5.3.1.24 | 224308.113.2340_6.peg | -
indole-3-glycerol-phosphate synthase | 1-(2-Carboxyphenylamino)-1-deoxy-D-ribulose 5-phosphate + proton => C-(3-Indolyl)-glycerol 3-phosphate + Carbon dioxide + Water | cytosol | 4.1.1.48 | 224308.113.2341_9.peg | -
tryptophan synthase (indoleglycerol phosphate) | C-(3-Indolyl)-glycerol 3-phosphate + L-serine => Glyceraldehyde 3-phosphate + Water + L-tryptophan | cytosol | 4.2.1.20 | 224308.113.2338_10.peg or 224308.113.2339_11.peg | -
Tryptophan 2-monooxygenase | O2 + L-tryptophan => Carbon dioxide + Water + Indole-3-acetamide | cytosol | 1.13.12.3 | g.423.peg.1505 | -
tryptophan synthase (indoleglycerol phosphate) | C-(3-Indolyl)-glycerol 3-phosphate => Glyceraldehyde 3-phosphate + Indole | cytosol | 4.1.2.8, 4.2.1.20 | 224308.1.peg.2267 or 224308.1.peg.2268 | -
tryptophan synthase (indole) | Indole + L-serine => Water + L-tryptophan | cytosol | 4.2.1.122, 4.2.1.20 | 224308.1.peg.2267 or 224308.1.peg.2268 | -
anthranilate synthase 2 | chorismate + Ammonium => anthranilate + Water + proton + Pyruvate | cytosol | 4.1.3.27 | 224308.1.peg.2272 or 224308.1.peg.75 | -

Genes: g.423.peg.1321, g.423.peg.952, g.423.peg.2806, 224308.113.2342_5.peg, 224308.113.2343_1.peg, 224308.1.peg.2272, 224308.1.peg.75, 224308.113.2341_9.peg, g.423.peg.1505, 224308.113.2340_6.peg, 224308.113.2338_10.peg, 224308.113.2339_11.peg, 224308.1.peg.2267, 224308.1.peg.2268